# Cardiolipin Biosynthesis CL(i-12:0/a-15:0/i-12:0/i-17:0)[rac] (SMP0362801)

Organism: Homo sapiens
Category: Metabolite Pathway / Metabolic

## Reactions among these elements
1. Dihydroxyacetone phosphate + NADH => Glycerol 3-phosphate + NAD; catalyst: Glycerol-3-phosphate dehydrogenase [NAD(+)], cytoplasmic (GPD1)
2. Isododecanoyl-CoA + Glycerol 3-phosphate => Coenzyme A + LysoPA(i-12:0/0:0); catalyst: Glycerol-3-phosphate acyltransferase (GPAM)
3. LysoPA(i-12:0/0:0) + Anteisopentadecanoyl-CoA => PA(i-12:0/a-15:0) + Coenzyme A; catalyst: 1-Acyl-sn-glycerol-3-phosphate acyltransferase epsilon (AGPAT5)
4. Cytidine triphosphate + PA(i-12:0/a-15:0) => Pyrophosphate + CDP-DG(i-12:0/a-15:0); catalyst: Phosphatidate cytidylyltransferase 2 (CDS2)
5. CDP-DG(i-12:0/a-15:0) + Glycerol 3-phosphate => PGP(i-12:0/a-15:0) + Cytidine monophosphate; catalyst: CDP-diacylglycerol--glycerol-3-phosphate 3-phosphatidyltransferase, mitochondrial (PGS1)

## Proteins
Glycerol-3-phosphate dehydrogenase [NAD(+)], cytoplasmic (GPD1, P21695); 1-Acyl-sn-glycerol-3-phosphate acyltransferase epsilon (AGPAT5, Q9NUQ2); Phosphatidate cytidylyltransferase 2 (CDS2, O95674); CDP-diacylglycerol--glycerol-3-phosphate 3-phosphatidyltransferase, mitochondrial (PGS1, Q32NB8); Phosphatidylglycerophosphatase and protein-tyrosine phosphatase 1 (PTPMT1, Q8WUK0); Cardiolipin synthase (CRLS1, Q9UJA2); Glycerol-3-phosphate acyltransferase

## Genes in the diagram
GPAM

## Metabolites
Anteisopentadecanoyl-CoA; CDP-DG(i-12:0/a-15:0); CDP-DG(i-12:0/i-17:0); Coenzyme A; Cytidine monophosphate; Cytidine triphosphate; Dihydroxyacetone phosphate; Glycerol 3-phosphate; Hydrogen Ion; Isododecanoyl-CoA; LysoPA(i-12:0/0:0); NAD; NADH; PA(i-12:0/a-15:0); PG(16:0/16:0); PGP(i-12:0/a-15:0); Phosphate; Pyrophosphate; Water

## Summary
Cardiolipin (CL) is an important component of the inner mitochondrial membrane where it constitutes about 20% of the total lipid composition. It is essential for the optimal function of numerous enzymes that are involved in mitochondrial energy metabolism (Wikipedia). Cardiolipin biosynthesis occurs mainly in the mitochondria, but there also exists an alternative synthesis route for CDP-diacylglycerol that takes place in the endoplasmic reticulum. This second route may supplement this pathway. All membrane-localized enzymes are coloured dark green in the image. First, dihydroxyacetone phosphate (or glycerone phosphate) from glycolysis is used by the cytosolic enzyme glycerol-3-phosphate dehydrogenase [NAD(+)] to synthesize sn-glycerol 3-phosphate. Second, the mitochondrial outer membrane enzyme glycerol-3-phosphate acyltransferase esterifies an acyl-group to the sn-1 position of sn-glycerol 3-phosphate to form 1-acyl-sn-glycerol 3-phosphate (lysophosphatidic acid or LPA). Third, the enzyme 1-acyl-sn-glycerol-3-phosphate acyltransferase converts LPA into phosphatidic acid (PA or 1,2-diacyl-sn-glycerol 3-phosphate) by esterifying an acyl-group to the sn-2 position of the glycerol backbone. PA is then transferred to the inner mitochondrial membrane to continue cardiolipin synthesis. Fourth, magnesium-dependent phosphatidate cytidylyltransferase catalyzes the conversion of PA into CDP-diacylglycerol. Fifth, CDP-diacylglycerol--glycerol-3-phosphate 3-phosphatidyltransferase synthesizes phosphatidylglycerophosphate (PGP). Sixth, phosphatidylglycerophosphatase and protein-tyrosine phosphatase dephosphorylates PGP to form phosphatidylglycerol (PG). Last, cardiolipin synthase catalyzes the synthesis of cardiolipin by transferring a phosphatidyl group from a second CDP-diacylglycerol to PG. It requires a divalent metal cation cofactor.

## References
PMID 16678169, PMID 21173190, PMID 22409430, PMID 18238778, PMID 16460752, PMID 24549054, PMID 7772607, PMID 14702039, PMID 17974005